Glycerophospholipid metabolism - Bradyrhizobium sp. Ash2021
KEGG pathway braa00564
Organism: Bradyrhizobium sp. Ash2021 (Prokaryotes > Bacteria > Alphaproteobacteria > Bradyrhizobium)
The steps and any description are KEGG's general ones. This genome's genes are matched to them by orthology.
Class: Metabolism > Lipid metabolism

Phosphatidylcholine (PC) biosynthesis, PE => PC (module M00091, complete in this genome):
Step 1: Phosphatidylethanolamine => Phosphatidyl-N-methylethanolamine. S-Adenosyl-L-methionine + Phosphatidylethanolamine <=> S-Adenosyl-L-homocysteine + Phosphatidyl-N-methylethanolamine (R02056, EC 2.1.1.17). Catalysed by phosphatidylethanolamine/phosphatidyl-N-methylethanolamine N-methyltransferase: NL528_00855, NL528_10970, NL528_35180.
Step 2: Phosphatidyl-N-methylethanolamine => Phosphatidyl-N-dimethylethanolamine. S-Adenosyl-L-methionine + Phosphatidyl-N-methylethanolamine <=> S-Adenosyl-L-homocysteine + Phosphatidyl-N-dimethylethanolamine (R03424, EC 2.1.1.71). Catalysed by phosphatidylethanolamine/phosphatidyl-N-methylethanolamine N-methyltransferase: NL528_00855, NL528_10970, NL528_35180.
Step 3: Phosphatidyl-N-dimethylethanolamine => Phosphatidylcholine. S-Adenosyl-L-methionine + Phosphatidyl-N-dimethylethanolamine <=> S-Adenosyl-L-homocysteine + Phosphatidylcholine (R01320, EC 2.1.1.71). Catalysed by phosphatidylethanolamine/phosphatidyl-N-methylethanolamine N-methyltransferase: NL528_00855, NL528_10970, NL528_35180.

Phosphatidylethanolamine (PE) biosynthesis, PA => PS => PE (module M00093, complete in this genome):
Step 1: Phosphatidate => CDP-diacylglycerol. CTP + Phosphatidate <=> Diphosphate + CDP-diacylglycerol (R01799, EC 2.7.7.41). Catalysed by phosphatidate cytidylyltransferase: NL528_25555.
Step 2: CDP-diacylglycerol => Phosphatidylserine. CDP-diacylglycerol + L-Serine <=> CMP + Phosphatidylserine (R01800, EC 2.7.8.8). Catalysed by CDP-diacylglycerol---serine O-phosphatidyltransferase: pssA (NL528_18920).
Step 3: Phosphatidylserine => Phosphatidylethanolamine. Phosphatidylserine <=> Phosphatidylethanolamine + CO2 (R02055, EC 4.1.1.65). Catalysed by phosphatidylserine decarboxylase: NL528_18915, asd (NL528_35165).

Further reactions:
- 1,2-Diacyl-sn-glycerol => Phosphatidate. ATP + 1,2-Diacyl-sn-glycerol <=> ADP + Phosphatidate (R02240, EC 2.7.1.107). Catalysed by diacylglycerol kinase (ATP): NL528_18865.
- Phosphatidylcholine => Choline phosphate + 1,2-Diacyl-sn-glycerol. Phosphatidylcholine + H2O <=> 1,2-Diacyl-sn-glycerol + Choline phosphate (R01312, EC 3.1.4.3). Catalysed by phospholipase C: NL528_12660, NL528_24390.
- sn-Glycero-3-phosphocholine => sn-Glycerol 3-phosphate + Choline. sn-Glycero-3-phosphocholine + H2O <=> Choline + sn-Glycerol 3-phosphate (R01030, EC 3.1.4.46). Catalysed by glycerophosphoryl diester phosphodiesterase: NL528_27535.
- sn-Glycerol 3-phosphate <=> Glycerone phosphate. sn-Glycerol 3-phosphate + NAD+ <=> Glycerone phosphate + NADH + H+ (R00842, EC 1.1.1.94). Catalysed by glycerol-3-phosphate dehydrogenase (NAD(P)+): NL528_01530.
- 1-Acyl-sn-glycerol 3-phosphate => Phosphatidate. Phosphatidate + CoA <=> 1-Acyl-sn-glycerol 3-phosphate + Acyl-CoA (R02241, EC 2.3.1.51). Catalysed by 1-acyl-sn-glycerol-3-phosphate acyltransferase: NL528_07110.
- sn-Glycerol 3-phosphate <=> Glycerone phosphate. sn-Glycerol 3-phosphate + NADP+ <=> Glycerone phosphate + NADPH + H+ (R00844, EC 1.1.1.94). Catalysed by glycerol-3-phosphate dehydrogenase (NAD(P)+): NL528_01530.
- sn-Glycerol 3-phosphate <=> Glycerone phosphate. sn-Glycerol 3-phosphate + FAD <=> Glycerone phosphate + FADH2 (R00848, EC 1.1.5.3). Catalysed by glycerol-3-phosphate dehydrogenase: glpD (NL528_12555), NL528_39790.
- sn-Glycerol 3-phosphate => 1-Acyl-sn-glycerol 3-phosphate. Acyl phosphate + sn-Glycerol 3-phosphate <=> 1-Acyl-sn-glycerol 3-phosphate + Orthophosphate (R12241, EC 2.3.1.275). Catalysed by acyl phosphate:glycerol-3-phosphate acyltransferase: plsY (NL528_26675).
- Phosphatidylethanolamine => Ethanolamine phosphate + 1,2-Diacyl-sn-glycerol. Phosphatidylethanolamine + H2O <=> 1,2-Diacyl-sn-glycerol + Ethanolamine phosphate (R02052, EC 3.1.4.3). Catalysed by phospholipase C: NL528_12660, NL528_24390.
- Ethanolamine <=> Acetaldehyde. Ethanolamine <=> Acetaldehyde + Ammonia (R00749, EC 4.3.1.7). Catalysed by ethanolamine ammonia-lyase large subunit: NL528_16400; ethanolamine ammonia-lyase small subunit: eutC (NL528_16410).
- sn-Glycero-3-phosphoethanolamine => Ethanolamine + sn-Glycerol 3-phosphate. sn-Glycero-3-phosphoethanolamine + H2O <=> Ethanolamine + sn-Glycerol 3-phosphate (R01470, EC 3.1.4.46). Catalysed by glycerophosphoryl diester phosphodiesterase: NL528_27535.
- CDP-diacylglycerol => Phosphatidylglycerophosphate. CDP-diacylglycerol + sn-Glycerol 3-phosphate <=> CMP + Phosphatidylglycerophosphate (R01801, EC 2.7.8.5). Catalysed by CDP-diacylglycerol---glycerol-3-phosphate 3-phosphatidyltransferase: pgsA (NL528_10165).
- Phosphatidylglycerol => 1,2-Diacyl-sn-glycerol + 1,2-Diacyl-sn-glycerol. Phosphatidylglycerol + H2O <=> 1,2-Diacyl-sn-glycerol + sn-Glycerol 3-phosphate (R02027, EC 3.1.4.3). Catalysed by phospholipase C: NL528_12660, NL528_24390.
- CDP-diacylglycerol + Phosphatidylglycerol => Cardiolipin. Phosphatidylglycerol + CDP-diacylglycerol <=> Cardiolipin + CMP (R02030, EC 2.7.8.41). Catalysed by cardiolipin synthase (CMP-forming): NL528_20255.
- CDP-diacylglycerol => Phosphatidylcholine. CDP-diacylglycerol + Choline <=> CMP + Phosphatidylcholine (R05794, EC 2.7.8.24). Catalysed by phosphatidylcholine synthase: NL528_23050.

Other genes on the map:
- NL528_07800: alpha/beta hydrolase [K01048; EC 3.1.1.5]

Compounds on the reference map, across all species:
Acyl-CoA; L-Serine; Acetaldehyde; sn-Glycerol 3-phosphate; Glycerone phosphate; Choline; Phosphatidylcholine; Ethanolamine; CDP-diacylglycerol; CDP-choline; Phosphatidylglycerol; Ethanolamine phosphate; Phosphatidylethanolamine; Phosphatidate; CDP-glycerol; CDP-ethanolamine; Choline phosphate; sn-Glycerol 1-phosphate; 1,2-Diacyl-sn-glycerol; sn-Glycero-3-phosphocholine; 1-Acyl-sn-glycerol 3-phosphate; 1-Phosphatidyl-D-myo-inositol; N-Methylethanolamine phosphate; sn-Glycero-3-phosphoethanolamine; Phosphatidyl-N-methylethanolamine; Acetylcholine; Phosphatidylserine; Acylglycerone phosphate; 1-Acylglycerophosphoinositol; L-Serine-phosphoethanolamine; Phosphatidylglycerophosphate; 2-Acyl-sn-glycerol 3-phosphate; 1-Acyl-sn-glycero-3-phosphocholine; 2-Acyl-sn-glycero-3-phosphocholine; Phosphatidyl-N-dimethylethanolamine; 1-Acyl-sn-glycero-3-phosphoethanolamine; 3-(O-Geranylgeranyl)-sn-glycerol 1-phosphate; 2,3-Bis-(O-geranylgeranyl)-sn-glycerol 1-phosphate; 2-Acyl-sn-glycero-3-phosphoethanolamine; 2-Acyl-sn-glycero-3-phosphoserine; Aminoacyl-phosphatidylglycerol; Cardiolipin; Triethanolamine; Diethanolamine; Phosphodimethylethanolamine; CDP-2,3-bis-(O-geranylgeranyl)-sn-glycerol; 1-Acyl-sn-glycero-3-phosphoserine; 1-Acyl-sn-glycero-3-phosphoglycerol; Monolysocardiolipin; Diacylglycerylhomoserine; Diacylglyceryl-N,N,N-trimethylhomoserine; 2,3-Bis-(O-geranylgeranyl)-sn-glycero-1-phospho-L-serine; 2,3-Bis-(O-phytanyl)-sn-glycerol 1-phosphate; Heptaprenylglyceryl phosphate; Heptaprenylglycerol; Diacetylheptaprenylglycerol

Modules complete in this genome:
- Phosphatidylcholine (PC) biosynthesis, PE => PC (M00091)
- Phosphatidylethanolamine (PE) biosynthesis, PA => PS => PE (M00093)

Related pathways:
- Glycolysis / Gluconeogenesis; Glycine, serine and threonine metabolism; Glycerolipid metabolism; Inositol phosphate metabolism; Ether lipid metabolism; Pyruvate metabolism
